One subsystem of Lactobacillus salivarius strain CCuG45735 (Tjmoutinho/Lactobacillus), a genome-scale metabolic model of Ligilactobacillus salivarius: 39 reactions and 35 genes.
The model file names no subsystems; reactions are grouped by the subsystem or pathway that their identifiers have in BiGG, VMH, KEGG or MetaCyc, so a group may be only a fragment of its pathway.

1. ATP:CMP phosphotransferase, EC 2.7.4.14, 2.7.4.25
   ATP + CMP + H+ ⇌ ADP + CDP  (cytosol)
   Genes: 1624__SBML_DOT?SBML_DOT__peg_._684

2. 2'-Deoxycytidine diphosphate:oxidized-thioredoxin 2'-oxidoreductase, EC 1.17.4.1
   CDP + trdrd → H2O + dCDP + trdox  (cytosol)
   Genes: 1624__SBML_DOT?SBML_DOT__peg_._1051 and 1624__SBML_DOT?SBML_DOT__peg_._1052 and 1624__SBML_DOT?SBML_DOT__peg_._1053

3. ATP:dCDP phosphotransferase, EC 2.7.4.6
   ATP + dCDP ⇌ ADP + dCTP  (cytosol)
   Genes: 1624__SBML_DOT?SBML_DOT__peg_._1687

4. ATP:dCMP phosphotransferase, EC 2.7.4.14, 2.7.4.25
   ATP + H+ + dCMP ⇌ ADP + dCDP  (cytosol)
   Genes: 1624__SBML_DOT?SBML_DOT__peg_._684

5. NADPH:oxidized-thioredoxin oxidoreductase, EC 1.6.4.5, 1.8.1.9
   NADPH + H+ + trdox ⇌ NADP + trdrd  (cytosol)
   Genes: 1624__SBML_DOT?SBML_DOT__peg_._1584 or 1624__SBML_DOT?SBML_DOT__peg_._281

6. 2'-Deoxyuridine 5'-triphosphate:oxydized-thioredoxin 2'-oxidoreductase, EC 1.17.4.2
   CTP + trdrd → H2O + dCTP + trdox  (cytosol)
   Genes: 1624__SBML_DOT?SBML_DOT__peg_._1152

7. 2'-Deoxyuridine 5'-triphosphate:oxydized-thioredoxin 2'-oxidoreductase, EC 1.17.4.2
   UTP + trdrd → H2O + dUTP + trdox  (cytosol)
   Genes: 1624__SBML_DOT?SBML_DOT__peg_._1152

8. ATP:dUDP phosphotransferase, EC 2.7.4.6
   ATP + dUDP ⇌ ADP + dUTP  (cytosol)
   Genes: 1624__SBML_DOT?SBML_DOT__peg_._1687

9. dUTP nucleotidohydrolase, EC 3.6.1.19, 3.6.1.23
   H2O + dUTP → PPi + 2 H+ + dUMP  (cytosol)
   Genes: 1624__SBML_DOT?SBML_DOT__peg_._1070

10. ATP:deoxyuridine 5'-phosphotransferase, EC 2.7.1.21
   ATP + Deoxyuridine ⇌ ADP + H+ + dUMP  (cytosol)
   Genes: 1624__SBML_DOT?SBML_DOT__peg_._434

11. ATP:dUMP phosphotransferase, EC 2.7.4.4, 2.7.4.9
   ATP + H+ + dUMP ⇌ ADP + dUDP  (cytosol)
   Genes: 1624__SBML_DOT?SBML_DOT__peg_._455

12. 5,10-Methylenetetrahydrofolate:dUMP C-methyltransferase, EC 2.1.1.45
   5-10-Methylenetetrahydrofolate + dUMP → dTMP + Dihydrofolate  (cytosol)
   Genes: 1624__SBML_DOT?SBML_DOT__peg_._554

13. ATP:thymidine 5'-phosphotransferase, EC 2.7.1.21
   ATP + Thymidine ⇌ ADP + H+ + dTMP  (cytosol)
   Genes: 1624__SBML_DOT?SBML_DOT__peg_._434

14. ATP:dTMP phosphotransferase, EC 2.7.4.12, 2.7.4.13, 2.7.4.9
   ATP + H+ + dTMP ⇌ ADP + dTDP  (cytosol)
   Genes: 1624__SBML_DOT?SBML_DOT__peg_._1043

15. ATP:dTDP phosphotransferase, EC 2.7.4.6
   ATP + dTDP ⇌ ADP + TTP  (cytosol)
   Genes: 1624__SBML_DOT?SBML_DOT__peg_._1687

16. 2'-Deoxyuridine 5'-diphosphate:oxidized-thioredoxin 2'-oxidoreductase, EC 1.17.4.1
   UDP + trdrd → H2O + dUDP + trdox  (cytosol)
   Genes: 1624__SBML_DOT?SBML_DOT__peg_._1051 and 1624__SBML_DOT?SBML_DOT__peg_._1052 and 1624__SBML_DOT?SBML_DOT__peg_._1053

17. ATP:CDP phosphotransferase, EC 2.7.4.6
   ATP + CDP ⇌ ADP + CTP  (cytosol)
   Genes: 1624__SBML_DOT?SBML_DOT__peg_._1687

18. UTP:ammonia ligase(ADP-forming), EC 6.3.4.2
   ATP + NH3 + UTP ⇌ ADP + Phosphate + CTP + 2 H+  (cytosol)
   Genes: 1624__SBML_DOT?SBML_DOT__peg_._177 or 1624__SBML_DOT?SBML_DOT__peg_._142

19. dCMP aminohydrolase, EC 3.5.4.12
   H2O + H+ + dCMP → NH3 + dUMP  (cytosol)
   Genes: 1624__SBML_DOT?SBML_DOT__peg_._525

20. Orotidine-5'-phosphate:diphosphate phospho-alpha-D-ribosyl-transferase, EC 2.4.2.10
   PRPP + Orotate → PPi + H+ + Orotidylic acid  (cytosol)
   Genes: 1624__SBML_DOT?SBML_DOT__peg_._610 or 1624__SBML_DOT?SBML_DOT__peg_._513

21. orotidine-5'-phosphate carboxy-lyase (UMP-forming), EC 4.1.1.23
   H+ + Orotidylic acid → CO2 + UMP  (cytosol)
   Genes: 1624__SBML_DOT?SBML_DOT__peg_._609

22. GTP:uridine 5'-phosphotransferase, EC 2.7.1.48
   GTP + Uridine ⇌ GDP + H+ + UMP  (cytosol)
   Genes: 1624__SBML_DOT?SBML_DOT__peg_._593

23. ATP:UMP phosphotransferase, EC 2.7.4.14, 2.7.4.22, 2.7.4.4
   ATP + H+ + UMP ⇌ ADP + UDP  (cytosol)
   Genes: 1624__SBML_DOT?SBML_DOT__peg_._1266 or 1624__SBML_DOT?SBML_DOT__peg_._455

24. ATP:uridine 5'-phosphotransferase, EC 2.7.1.48
   ATP + Uridine ⇌ ADP + H+ + UMP  (cytosol)
   Genes: 1624__SBML_DOT?SBML_DOT__peg_._593

25. ITP:uridine 5'-phosphotransferase, EC 2.7.1.48
   ITP + Uridine ⇌ H+ + IDP + UMP  (cytosol)
   Genes: 1624__SBML_DOT?SBML_DOT__peg_._593

26. ITP:cytidine 5'-phosphotransferase, EC 2.7.1.48
   ITP + Cytidine ⇌ CMP + H+ + IDP  (cytosol)
   Genes: 1624__SBML_DOT?SBML_DOT__peg_._684

27. (S)-Dihydroorotate amidohydrolase, EC 3.5.2.3
   H2O + S-Dihydroorotate ⇌ H+ + N-Carbamoyl-L-aspartate  (cytosol)
   Genes: 1624__SBML_DOT?SBML_DOT__peg_._24

28. GTP:cytidine 5'-phosphotransferase, EC 2.7.1.-, 2.7.1.48
   GTP + Cytidine ⇌ GDP + CMP + H+  (cytosol)
   Genes: 1624__SBML_DOT?SBML_DOT__peg_._593

29. hydrogen-carbonate:L-glutamine amido-ligase (ADP-forming, carbamate-phosphorylating), EC 6.3.5.5
   H2O + 2 ATP + L-Glutamine + H2CO3 → 2 ADP + Phosphate + L-Glutamate + 2 H+ + Carbamoylphosphate  (cytosol)
   Genes: (1624__SBML_DOT?SBML_DOT__peg_._25 or 1624__SBML_DOT?SBML_DOT__peg_._607) and (1624__SBML_DOT?SBML_DOT__peg_._26 or 1624__SBML_DOT?SBML_DOT__peg_._608)

30. Carbamoyl-phosphate:L-aspartate carbamoyltransferase, EC 2.1.3.2
   L-Aspartate + Carbamoylphosphate → Phosphate + H+ + N-Carbamoyl-L-aspartate  (cytosol)
   Genes: 1624__SBML_DOT?SBML_DOT__peg_._23

31. ATP:cytidine 5'-phosphotransferase, EC 2.7.1.-, 2.7.1.213, 2.7.1.48
   ATP + Cytidine ⇌ ADP + CMP + H+  (cytosol)
   Genes: 1624__SBML_DOT?SBML_DOT__peg_._593

32. Deoxycytidine aminohydrolase, EC 3.5.4.14, 3.5.4.5
   H2O + H+ + Deoxycytidine → NH3 + Deoxyuridine  (cytosol)
   Genes: 1624__SBML_DOT?SBML_DOT__peg_._376

33. Cytidine aminohydrolase, EC 3.5.4.5
   H2O + H+ + Cytidine → NH3 + Uridine  (cytosol)
   Genes: 1624__SBML_DOT?SBML_DOT__peg_._376

34. Uridine:phosphate alpha-D-ribosyltransferase, EC 2.4.2.2, 2.4.2.3
   Phosphate + Uridine ⇌ Uracil + Ribose 1-phosphate  (cytosol)
   Genes: 1624__SBML_DOT?SBML_DOT__peg_._157 or 1624__SBML_DOT?SBML_DOT__peg_._158

35. uracil hydro-lyase (adding D-ribose 5-phosphate;pseudouridine-5'-phosphate-forming), EC 3.2.-.-, 4.2.1.70
   Uracil + ribose-5-phosphate → H2O + Pseudouridine 5'-phosphate  (cytosol)
   Genes: 1624__SBML_DOT?SBML_DOT__peg_._289 and 1624__SBML_DOT?SBML_DOT__peg_._604 and 1624__SBML_DOT?SBML_DOT__peg_._723

36. UMP:diphosphate phospho-alpha-D-ribosyltransferase, EC 2.4.2.9
   Uracil + PRPP → PPi + H+ + UMP  (cytosol)
   Genes: 1624__SBML_DOT?SBML_DOT__peg_._438 and 1624__SBML_DOT?SBML_DOT__peg_._605

37. ATP:UDP phosphotransferase, EC 2.7.4.6
   ATP + UDP ⇌ ADP + UTP  (cytosol)
   Genes: 1624__SBML_DOT?SBML_DOT__peg_._1687

38. UTP:L-glutamine amido-ligase (ADP-forming), EC 6.3.4.2
   H2O + ATP + L-Glutamine + UTP → ADP + Phosphate + L-Glutamate + CTP + 2 H+  (cytosol)
   Genes: 1624__SBML_DOT?SBML_DOT__peg_._177 or 1624__SBML_DOT?SBML_DOT__peg_._142

39. UTP:cytidine 5'-phosphotransferase, EC 2.7.1.48
   UTP + Cytidine ⇌ UDP + CMP + H+  (cytosol)
   Genes: 1624__SBML_DOT?SBML_DOT__peg_._593

Genes: 1624__SBML_DOT?SBML_DOT__peg_._684, 1624__SBML_DOT?SBML_DOT__peg_._1687, 1624__SBML_DOT?SBML_DOT__peg_._1152, 1624__SBML_DOT?SBML_DOT__peg_._609, 1624__SBML_DOT?SBML_DOT__peg_._525, 1624__SBML_DOT?SBML_DOT__peg_._610, 1624__SBML_DOT?SBML_DOT__peg_._513, 1624__SBML_DOT?SBML_DOT__peg_._24, 1624__SBML_DOT?SBML_DOT__peg_._593, 1624__SBML_DOT?SBML_DOT__peg_._434, 1624__SBML_DOT?SBML_DOT__peg_._289, 1624__SBML_DOT?SBML_DOT__peg_._604, 1624__SBML_DOT?SBML_DOT__peg_._723, 1624__SBML_DOT?SBML_DOT__peg_._438, 1624__SBML_DOT?SBML_DOT__peg_._605, 1624__SBML_DOT?SBML_DOT__peg_._177, 1624__SBML_DOT?SBML_DOT__peg_._142, 1624__SBML_DOT?SBML_DOT__peg_._23, 1624__SBML_DOT?SBML_DOT__peg_._25, 1624__SBML_DOT?SBML_DOT__peg_._607, 1624__SBML_DOT?SBML_DOT__peg_._26, 1624__SBML_DOT?SBML_DOT__peg_._608, 1624__SBML_DOT?SBML_DOT__peg_._157, 1624__SBML_DOT?SBML_DOT__peg_._158, 1624__SBML_DOT?SBML_DOT__peg_._455, 1624__SBML_DOT?SBML_DOT__peg_._376, 1624__SBML_DOT?SBML_DOT__peg_._1051, 1624__SBML_DOT?SBML_DOT__peg_._1052, 1624__SBML_DOT?SBML_DOT__peg_._1053, 1624__SBML_DOT?SBML_DOT__peg_._1266, 1624__SBML_DOT?SBML_DOT__peg_._1070, 1624__SBML_DOT?SBML_DOT__peg_._1043, 1624__SBML_DOT?SBML_DOT__peg_._1584, 1624__SBML_DOT?SBML_DOT__peg_._281, 1624__SBML_DOT?SBML_DOT__peg_._554

Subsystem: Pyrimidine metabolism